One subsystem of SRR9220051.asm1 (Gibbons-Lab/2021_microbiome_course_data), a genome-scale metabolic model of an organism or community that the file does not name: 31 reactions and 35 genes.
The model file names no subsystems; reactions are grouped by the subsystem or pathway that their identifiers have in BiGG, VMH, KEGG or MetaCyc, so a group may be only a fragment of its pathway.

- 5-amino-1-(5-phospho-D-ribosyl)imidazole-4-carboxylate <-> 5-phosphoribosyl-5-carboxyaminoimidazole in the cytosol. Phosphoribosylaminoimidazole carboxylase (mutase rxn) (EC 5.4.99.18), encoded by k141_108_10.
- Aminoimidazole-riboside + ATP -> ADP + 5-amino-1-(5-phospho-D-ribosyl)imidazole + 3 H+ in the cytosol. Aminoimidazole riboside kinase, encoded by k141_190_28.
- 5-amino-1-(5-phospho-D-ribosyl)imidazole + ATP + Bicarbonate -> 5-phosphoribosyl-5-carboxyaminoimidazole + ADP + H+ + Phosphate in the cytosol. Phosphoribosylaminoimidazole carboxylase (EC 6.3.4.18), encoded by k141_108_11.
- L-Aspartate + Carbamoyl phosphate -> N-Carbamoyl-L-aspartate + H+ + Phosphate in the cytosol. Aspartate carbamoyltransferase (EC 2.1.3.2), encoded by k141_213_6 or k141_274_78 or (k141_213_6 and k141_213_7).
- (S)-Dihydroorotate + H2O <-> N-Carbamoyl-L-aspartate + H+ in the cytosol. Dihydroorotase (EC 3.5.2.3), encoded by k141_168_11 or k141_209_84 or k141_213_6 or k141_247_3.
- ATP + L-Glutamine + H2O + UTP -> ADP + CTP + L-Glutamate + 2 H+ + Phosphate in the cytosol. CTP synthase (glutamine) (EC 6.3.4.2), encoded by k141_272_96.
- (S)-Dihydroorotate + Ubiquinone-8 -> Orotate + Ubiquinol-8 in the cytosol. Dihydoorotic acid dehydrogenase (quinone8), encoded by k141_209_181.
- Orotidine 5'-phosphate + Diphosphate <-> Orotate + 5-Phospho-alpha-D-ribose 1-diphosphate in the cytosol. Orotate phosphoribosyltransferase (EC 2.4.2.10), encoded by k141_265_24.
- L-Glutamine + H2O + 5-Phospho-alpha-D-ribose 1-diphosphate -> L-Glutamate + Diphosphate + 5-Phospho-beta-D-ribosylamine in the cytosol. Glutamine phosphoribosyldiphosphate amidotransferase (EC 2.4.2.14), encoded by k141_101_127.
- ATP + Glycine + 5-Phospho-beta-D-ribosylamine <-> ADP + N1-(5-Phospho-D-ribosyl)glycinamide + H+ + Phosphate in the cytosol. Phosphoribosylglycinamide synthase (EC 6.3.4.13), encoded by k141_149_27.
- 10-Formyltetrahydrofolate + N1-(5-Phospho-D-ribosyl)glycinamide <-> N2-Formyl-N1-(5-phospho-D-ribosyl)glycinamide + H+ + 5,6,7,8-Tetrahydrofolate in the cytosol. Phosphoribosylglycinamide formyltransferase (EC 2.1.2.2), encoded by k141_105_157 or k141_134_43 or k141_149_27.
- ATP + N2-Formyl-N1-(5-phospho-D-ribosyl)glycinamide + L-Glutamine + H2O -> ADP + 2-(Formamido)-N1-(5-phospho-D-ribosyl)acetamidine + L-Glutamate + 2 H+ + Phosphate in the cytosol. Phosphoribosylformylglycinamidine synthase (EC 6.3.5.3), encoded by k141_273_38.
- ATP + 2-(Formamido)-N1-(5-phospho-D-ribosyl)acetamidine -> ADP + 5-amino-1-(5-phospho-D-ribosyl)imidazole + H+ + Phosphate in the cytosol. Phosphoribosylaminoimidazole synthase (EC 6.3.3.1), encoded by k141_134_42 or k141_149_27.
- 10-Formyltetrahydrofolate + 5-Amino-1-(5-Phospho-D-ribosyl)imidazole-4-carboxamide <-> 5-Formamido-1-(5-phospho-D-ribosyl)imidazole-4-carboxamide + 5,6,7,8-Tetrahydrofolate in the cytosol. Phosphoribosylaminoimidazolecarboxamide formyltransferase (EC 2.1.2.3), encoded by k141_149_28.
- H2O + IMP <-> 5-Formamido-1-(5-phospho-D-ribosyl)imidazole-4-carboxamide in the cytosol. IMP cyclohydrolase (EC 2.1.2.3, 3.5.4.10), encoded by k141_149_28.
- ATP + Formate + N1-(5-Phospho-D-ribosyl)glycinamide -> ADP + N2-Formyl-N1-(5-phospho-D-ribosyl)glycinamide + H+ + Phosphate in the cytosol. GAR transformylase-T (EC 2.1.2.-), encoded by k141_105_157 or k141_134_43.
- (S)-Dihydroorotate + Menaquinone 8 -> Menaquinol 8 + Orotate in the cytosol. Dihydroorotic acid (menaquinone-8), encoded by k141_209_181.
- (S)-Dihydroorotate + O2 -> Hydrogen peroxide + Orotate in the cytosol. Dihydoorotic acid dehydrogenase  irreversible (EC 1.3.99.11), encoded by k141_190_14 or k141_209_181.
- H+ + Orotidine 5'-phosphate -> CO2 + UMP in the cytosol. Orotidine-5'-phosphate decarboxylase (EC 4.1.1.23), encoded by k141_260_27 or k141_265_24.
- 5-amino-1-(5-phospho-D-ribosyl)imidazole-4-carboxylate + L-Aspartate + ATP -> (S)-2-[5-Amino-1-(5-phospho-D-ribosyl)imidazole-4-carboxamido]succinate + ADP + H+ + Phosphate in the cytosol. Phosphoribosylaminoimidazolesuccinocarboxamide synthase (EC 6.3.2.6), encoded by k141_134_18.
- (S)-2-[5-Amino-1-(5-phospho-D-ribosyl)imidazole-4-carboxamido]succinate <-> 5-Amino-1-(5-Phospho-D-ribosyl)imidazole-4-carboxamide + Fumarate in the cytosol. Adenylosuccinate lyase (EC 4.3.2.2), encoded by k141_209_13.
- N6-(1,2-Dicarboxyethyl)-AMP <-> AMP + Fumarate in the cytosol. Adenylsuccinate lyase (EC 4.3.2.2), encoded by k141_209_13.
- (S)-Dihydroorotate + Fumarate -> Orotate + Succinate in the cytosol. Fumarate dependent DHORD (EC 1.3.98.1), encoded by k141_209_181.
- ATP + Pseudouridine -> ADP + H+ + Pseudouridine 5 phosphate in the cytosol. Pseudouridine kinase, encoded by k141_167_24.
- Alpha-D-Ribose 5-phosphate + Uracil <-> H2O + Pseudouridine 5 phosphate in the cytosol. YUMP synthetase, encoded by k141_167_25 or k141_274_53 or k141_77_55 or (k141_167_6 and k141_260_11 and k141_36_2).
- L-Aspartate + GTP + IMP -> N6-(1,2-Dicarboxyethyl)-AMP + GDP + 2 H+ + Phosphate in the cytosol. Adenylosuccinate synthase (EC 6.3.4.4), encoded by k141_46_27.
- DATP + GMP <-> DADP + GDP in the cytosol. Guanylate kinase  GMPdATP (EC 2.7.4.8), encoded by k141_265_17.
- GMP + 2 H+ + NADPH -> IMP + NADP+ + Ammonium in the cytosol. GMP reductase (EC 1.7.1.7), encoded by k141_274_9.
- H2O + IMP + NAD+ -> H+ + NADH + Xanthosine 5'-phosphate in the cytosol. IMP dehydrogenase (EC 1.1.1.205), encoded by k141_134_52.
- ATP + Ammonium + Xanthosine 5'-phosphate -> AMP + GMP + 2 H+ + Diphosphate in the cytosol. GMP synthase (EC 6.3.5.2), encoded by k141_134_51.
- ATP + L-Glutamine + H2O + Xanthosine 5'-phosphate -> AMP + L-Glutamate + GMP + 2 H+ + Diphosphate in the cytosol. GMP synthase (EC 6.3.5.2), encoded by k141_134_51.

Subsystem: Purine and Pyrimidine Biosynthesis